Path2Models BMID000000142019: Benzoate degradation
Organism: Deferribacter desulfuricans (strain DSM 14783 / JCM 11476 / NBRC 101012 / SSM1)
6 reactions and 12 genes.
The model assigns no subsystems; reactions are grouped by the KEGG pathway of their KEGG reaction, so a group may be only a fragment of its pathway. Arrows are two-way because the pipeline did not curate directions.

- CoA + acetoacetyl-CoA(4-) ⇌ 2 acetyl-CoA(4-) in the intracellular. Acetyl-CoA:acetyl-CoA C-acetyltransferase (EC 2.3.1.16, 2.3.1.9), encoded by DEFDS_1837 or DEFDS_1929.
- CoA + 3-oxoadipyl-CoA(5-) ⇌ acetyl-CoA(4-) + succinyl-CoA(5-) in the intracellular. Succinyl-CoA:acetyl-CoA C-acyltransferase (EC 2.3.1.-, 2.3.1.16, 2.3.1.174), encoded by DEFDS_1466.
- H(+) + NADH(2-) + acetyl-CoA(4-) ⇌ CoA + acetaldehyde + NAD(+) in the intracellular. acetaldehyde:NAD+ oxidoreductase (CoA-acetylating) (EC 1.2.1.10), encoded by MetaCyc_GJ90_1915_MONOMER.
- H(+) + acetoacetyl-CoA(4-) + NADPH ⇌ (S)-3-hydroxybutanoyl-CoA(4-) + NADP(+) in the intracellular. (S)-3-Hydroxybutanoyl-CoA:NADP+ oxidoreductase (EC 1.1.1.157, 1.1.1.35), encoded by DEFDS_1836 or DEFDS_1467.
- H2O + crotonoyl-CoA(4-) ⇌ (S)-3-hydroxybutanoyl-CoA(4-) in the intracellular. (S)-3-Hydroxybutanoyl-CoA hydro-lyase (EC 4.2.1.-, 4.2.1.116, 4.2.1.17, 4.2.1.55), encoded by DEFDS_1835 or MetaCyc_GJ90_327_MONOMER or MetaCyc_GJ90_328_MONOMER or MetaCyc_GJ90_2071_MONOMER or MetaCyc_GJ90_2073_MONOMER.
- (3E)-2-oxohex-3-enedioate ⇌ (3E)-2-oxohex-3-enedioate in the intracellular. R03966 (EC 5.3.2.-, 5.3.2.6), encoded by DEFDS_1325.

Genes: DEFDS_1837, DEFDS_1929, DEFDS_1836, DEFDS_1467, DEFDS_1466, DEFDS_1325, DEFDS_1835, MetaCyc_GJ90_327_MONOMER, MetaCyc_GJ90_328_MONOMER, MetaCyc_GJ90_2071_MONOMER, MetaCyc_GJ90_2073_MONOMER, MetaCyc_GJ90_1915_MONOMER